Path2Models BMID000000142746: Thiamine metabolism
Organism: Pseudomonas aeruginosa DK2
10 reactions and 9 genes.
The model assigns no subsystems; reactions are grouped by the KEGG pathway of their KEGG reaction, so a group may be only a fragment of its pathway. Arrows are two-way because the pipeline did not curate directions.

- 2-iminoacetate <=> glycine in the intracellular. glycine oxidase (EC 1.4.3.19), encoded by PADK2_24170.
- L-cysteine zwitterion + [Enzyme]-cysteine <=> L-alanine zwitterion + [Enzyme]-S-sulfanylcysteine in the intracellular. L-cysteine:[ThiI] sulfurtransferase (EC 2.8.1.7), encoded by PADK2_05255 or PADK2_15335.
- [Enzyme]-S-sulfanylcysteine + C15813 <=> C15814 in the intracellular. R07461, encoded by PADK2_27085.
- 2-Methyl-4-amino-5-hydroxymethylpyrimidine diphosphate + ADP <=> ATP + 4-amino-2-methyl-5-phosphonatomethylpyrimidine(2-) in the intracellular. ATP:4-amino-2-methyl-5-phosphomethylpyrimidine phosphotransferase (EC 2.7.4.7), encoded by PADK2_04445.
- H(+) + ADP + 4-amino-2-methyl-5-phosphonatomethylpyrimidine(2-) <=> ATP + 4-amino-5-hydroxymethyl-2-methylpyrimidine in the intracellular. ATP:4-amino-5-hydroxymethyl-2-methylpyrimidine 5-phosphotransferase (EC 2.7.1.49), encoded by PADK2_04445.
- 4-amino-5-hydroxymethyl-2-methylpyrimidine <=> 5-amino-1-(5-phosphonato-D-ribosyl)imidazol-3-ium in the intracellular. R03472, encoded by PADK2_26355.
- H(+) + 2-Methyl-4-amino-5-hydroxymethylpyrimidine diphosphate + 4-methyl-5-(2-phosphonatooxyethyl)thiazole(2-) <=> diphosphate(3-) + thiamine(1+) monophosphate(2-) in the intracellular. 2-methyl-4-amino-5-hydroxymethylpyrimidine-diphosphate:4-methyl-5-(2-phosphoethyl)-thiazole 2-methyl-4-aminopyridine-5-methenyltransferase (EC 2.5.1.3), encoded by PADK2_04440.
- ATP + thiamine(1+) monophosphate(2-) <=> ADP + Thiamine diphosphate in the intracellular. ATP:thiamin-phosphate phosphotransferase (EC 2.7.4.16), encoded by PADK2_04070.
- H2O + Thiamine diphosphate <=> H(+) + thiamine(1+) monophosphate(2-) + phosphate in the intracellular. Thiamin diphosphate phosphohydrolase (EC 3.6.1.15), encoded by PADK2_04070.
- H(+) + pyruvate + D-glyceraldehyde 3-phosphate <=> CO(2) + 1-deoxy-D-xylulose 5-phosphate(2-) in the intracellular. 1-Deoxy-D-xylulose-5-phosphate pyruvate-lyase (carboxylating) (EC 2.2.1.7), encoded by PADK2_04105.

Genes: PADK2_04070, PADK2_24170, PADK2_27085, PADK2_05255, PADK2_15335, PADK2_26355, PADK2_04445, PADK2_04440, PADK2_04105